# Biosynthesis of nucleotide sugars - Rhodococcus indonesiensis
KEGG pathway rio01250
Organism: Rhodococcus indonesiensis (Prokaryotes > Bacteria > Actinomycetota > Rhodococcus)
Projected from a reference pathway through KEGG orthologs, so not all of it need apply to this organism.
Only part of this genome's gene assignments is listed here.
Class: Pathway map

## UDP-MurNAc biosynthesis, Fru-6P => UDP-MurNAc (module M00995, complete in this genome)
Step 1: D-Fructose 6-phosphate => D-Glucosamine 6-phosphate. L-Glutamine + D-Fructose 6-phosphate <=> L-Glutamate + D-Glucosamine 6-phosphate (R00768, EC 2.6.1.16). Catalysed by glutamine---fructose-6-phosphate transaminase (isomerizing): glmS (ACM26Y_17100).
Step 2: D-Glucosamine 6-phosphate => alpha-D-Glucosamine 1-phosphate. Reaction R02060.
Step 3: alpha-D-Glucosamine 1-phosphate => N-Acetyl-alpha-D-glucosamine 1-phosphate. Acetyl-CoA + alpha-D-Glucosamine 1-phosphate <=> CoA + N-Acetyl-alpha-D-glucosamine 1-phosphate (R05332, EC 2.3.1.157). Catalysed by bifunctional UDP-N-acetylglucosamine pyrophosphorylase / glucosamine-1-phosphate N-acetyltransferase: glmU (ACM26Y_06670).
Step 4: N-Acetyl-alpha-D-glucosamine 1-phosphate => UDP-N-acetyl-alpha-D-glucosamine. UTP + N-Acetyl-alpha-D-glucosamine 1-phosphate <=> Diphosphate + UDP-N-acetyl-alpha-D-glucosamine (R00416, EC 2.7.7.23). Catalysed by bifunctional UDP-N-acetylglucosamine pyrophosphorylase / glucosamine-1-phosphate N-acetyltransferase: glmU.
Step 5: UDP-N-acetyl-alpha-D-glucosamine => UDP-N-acetyl-3-(1-carboxyvinyl)-D-glucosamine. Phosphoenolpyruvate + UDP-N-acetyl-alpha-D-glucosamine <=> UDP-N-acetyl-3-(1-carboxyvinyl)-D-glucosamine + Orthophosphate (R00660, EC 2.5.1.7). Catalysed by UDP-N-acetylglucosamine 1-carboxyvinyltransferase: murA (ACM26Y_09290).
Step 6: UDP-N-acetyl-3-(1-carboxyvinyl)-D-glucosamine => UDP-N-acetylmuramate. Reaction R03191 or R03192.

## UDP-Glc biosynthesis, Glc => UDP-Glc (module M00549, partly present)
Step 1: alpha-D-Glucose => alpha-D-Glucose 6-phosphate. Polyphosphate + alpha-D-Glucose <=> Polyphosphate + alpha-D-Glucose 6-phosphate (R02189, EC 2.7.1.63). Catalysed by polyphosphate glucokinase: ppgK (ACM26Y_11200).
Step 2: alpha-D-Glucose 6-phosphate => D-Glucose 1-phosphate. D-Glucose 1-phosphate <=> alpha-D-Glucose 6-phosphate (R00959, EC 5.4.2.2). Catalysed by phosphoglucomutase: pgm (ACM26Y_15900).
Step 3: D-Glucose 1-phosphate => UDP-glucose. Reaction R00289.

## Further reactions
- D-Glucose 1-phosphate => ADP-glucose. ATP + D-Glucose 1-phosphate <=> Diphosphate + ADP-glucose (R00948, EC 2.7.7.27). Catalysed by glucose-1-phosphate adenylyltransferase: glgC (ACM26Y_07750).

## Modules complete in this genome
- UDP-GlcNAc biosynthesis, prokaryotes, Fru-6P => UDP-GlcNAc (M00909)
- UDP-MurNAc biosynthesis, Fru-6P => UDP-MurNAc (M00995)
